seleno-amino acid biosynthesis (plants) in Limosilactobacillus reuteri
Subsystem of I49 (AGStecher/OMM12-Resource), a genome-scale metabolic model of Limosilactobacillus reuteri. It holds 15 reactions and 4 genes.

reaction | equation | compartment | EC | gene rule | PMID
rxn00423_c0: acetyl-CoA:L-serine O-acetyltransferase | Acetyl-CoA + L-Serine -> CoA + O-Acetyl-L-serine | cytosol | 2.3.1.30 | QQR13984_1 | -
rxn00649_c0: O3-acetyl-L-serine:hydrogen-sulfide 2-amino-2-carboxyethyltransferase | O-Acetyl-L-serine + H2S -> Acetate + L-Cysteine | cytosol | 2.5.1.47 | QQR13983_1 or QQR14185_1 | -
rxn02246_c0: O3-Acetyl-L-serine acetate-lyase (adding hydrogen sulfide) | O-Acetyl-L-serine + H2S2O3 <-> H+ + Acetate + S-sulfocysteine | cytosol | 2.5.1.47 | QQR13983_1 or QQR14185_1 | -
rxn09886_c0: cysteine synthase (Selenide) | O-Acetyl-L-serine + Selenide <-> H+ + Acetate + L-Selenocysteine | cytosol | 2.5.1.47 | QQR13983_1 or QQR14185_1 | -
rxn00566_c0: L-Cysteine hydrogen-sulfide-lyase (deaminating; pyruvate-forming) | H2O + L-Cysteine -> H+ + Pyruvate + NH3 + H2S | cytosol | 4.4.1.1, 4.2.1.15 | QQR15313_1 | -
rxn01735_c0: L-Cystine L-Cysteine-lyase (deaminating) | H2O + L-Cystine <-> Pyruvate + NH3 + Thiocysteine | cytosol | 4.4.1.1, 4.2.1.15 | QQR15313_1 | -
rxn02571_c0: O3-Acetyl-L-serine acetate-lyase (adding hydrogen sulfide) | O-Acetyl-L-serine + Selenide -> H+ + Acetate + Selenocysteine | cytosol | 2.5.1.47 | QQR13983_1 or QQR14185_1 | -
rxn05733_c0: O3-acetyl-L-serine:thiosulfate 2-amino-2-carboxyethyltransferase (reducing, L-cysteine-forming) | O-Acetyl-L-serine + H2S2O3 + trdrd -> H+ + Acetate + L-Cysteine + Sulfite + trdox | cytosol | 2.5.1.47 | QQR13983_1 or QQR14185_1 or QQR15313_1 | -
rxn00950_c0: Cystathionine L-homocysteine-lyase (deaminating) | H2O + Cystathionine -> Pyruvate + NH3 + Homocysteine | cytosol | 4.4.1.13, 4.4.1.6, 4.4.1.8 | QQR15313_1 | -
rxn03052_c0: 5-Methyltetrahydropteroyltri-L-glutamate:L-homocysteine S-methyltransferase | Homocysteine + 5-Methyltetrahydropteroyltri-L-glutamate -> L-Methionine + Tetrahydropteroyltri-L-glutamate | cytosol | 2.1.1.14 | - | -
rxn16206_c0: 5-methyltetrahydropteroyltri-L-glutamate:L-selenohomocysteine Se-methyltransferase | 5-Methyltetrahydropteroyltri-L-glutamate + Selenohomocysteine <-> Tetrahydropteroyltri-L-glutamate + Selenomethionine | cytosol | 2.1.1.14 | - | -
rxn03379_c0: Selenocystathionine L-homocysteine-lyase (deaminating) | H2O + Selenocystathionine -> Pyruvate + NH3 + Selenohomocysteine | cytosol | 4.4.1.13, 4.4.1.6, 4.4.1.8 | QQR15313_1 | -
rxn06282_c0: S-Alkyl-L-cysteine alkylthiol-lyase (deaminating) | H2O + H+ + S-Alkyl-L-cysteine -> Pyruvate + NH3 + Alkyl thiol | cytosol | 4.4.1.13, 4.4.1.6, 4.4.1.8 | QQR15313_1 | -
rxn06404_c0: RS-CH2-CH(NH3+)COO- thiol-lyase (deaminating) | H2O + H+ + S-Aryl-L-cysteine -> Pyruvate + NH3 + RSH | cytosol | 4.4.1.13, 4.4.1.6, 4.4.1.8 | QQR15313_1 | -
rxn15166_c0: L-cystathionine L-homocysteine-lyase (deaminating; pyruvate-forming) | H2O + (2R)-2-azaniumyl-4-{[(2R)-2-azaniumyl-2-carboxylatoethyl]sulfanyl}butanoate -> Pyruvate + NH3 + Homocysteine | cytosol | 4.4.1.13, 4.4.1.6, 4.4.1.8 | QQR15313_1 | -

Genes: QQR13984_1, QQR15313_1, QQR13983_1, QQR14185_1